KBase model GCF_000230695.2, a genome-scale metabolic model of Rhodanobacter denitrificans: subsystems with one or two reactions
The model file names no subsystems; reactions are grouped by the subsystem or pathway that their identifiers have in BiGG, VMH, KEGG or MetaCyc, so a group may be only a fragment of its pathway.

- H2O + ATP + GTP + Sulfate <-> Phosphate + PPi + GDP + H+ + APS in the cytosol. Sulfate adenyltransferase, encoded by R2APBS1_RS02870 and R2APBS1_RS02865.
- H2S2O3 + O-Acetyl-L-serine + trdrd -> Acetate + H+ + Sulfite + L-Cysteine + trdox in the cytosol. O3-acetyl-L-serine:thiosulfate 2-amino-2-carboxyethyltransferase (reducing, L-cysteine-forming) (EC 2.5.1.47, 2.5.1.49), encoded by R2APBS1_RS11205 and R2APBS1_RS03055 and R2APBS1_RS07390.
Subsystem: Cysteine Metabolism

- S-Ribosylhomocysteine -> Homocysteine + 4-5-dihydroxy-2-3-pentanedione in the cytosol. S-ribosylhomocysteine lyase (EC 4.4.1.21), encoded by R2APBS1_RS17695.
Subsystem: S-adenosyl-L-methionine cycle I

- Glycerol-3-phosphate + Ubiquinone-8 -> Glycerone-phosphate + Ubiquinol-8 in the cytosol. sn-glycerol 3-phosphate:ubiquinone-8 oxidoreductase (EC 1.1.5.3, 1.1.99.5), encoded by R2APBS1_RS12360.
- Glycerol-3-phosphate + 2-Demethylmenaquinone 8 -> Glycerone-phosphate + 2-Demethylmenaquinol 8 in the cytosol. anaerobic glycerol-3-phosphate dehydrogenase (EC 1.1.5.3, 1.1.99.5), encoded by R2APBS1_RS12360.
Subsystem: glycerol-3-phosphate to cytochrome bo oxidase electron transfer

- D-Arabinose5-phosphate <-> D-Ribulose5-phosphate in the cytosol. D-arabinose-5-phosphate aldose-ketose-isomerase (EC 5.3.1.13), encoded by R2APBS1_RS15220.
Subsystem: superpathway of (Kdo)2-lipid A biosynthesis

- H2O + PPi -> 2 Phosphate + H+ in the cytosol. diphosphate phosphohydrolase (EC 3.6.1.1), encoded by R2APBS1_RS01775.
Subsystem: (aminomethyl)phosphonate degradation

- L-Serine + Homocysteine <-> H2O + Cystathionine in the cytosol. L-Serine hydro-lyase (adding homocysteine) (EC 4.2.1.22), encoded by R2APBS1_RS02735.
Subsystem: Methionine Metabolism

- ATP + Acetate <-> ADP + Acetylphosphate in the cytosol. ATP:acetate phosphotransferase (EC 2.7.2.1, 2.7.2.15), encoded by R2APBS1_RS10490.
- Phosphate + Acetyl-CoA <-> CoA + Acetylphosphate in the cytosol. acetyl-CoA:phosphate acetyltransferase (EC 2.3.1.8), encoded by R2APBS1_RS10485.
Subsystem: Taurine and hypotaurine metabolism

- H2O [cytosol] -> H2O [extracellular space]. H2Ot5, no gene assigned.
- L-Glutamate [extracellular space] + H+ [extracellular space] <-> L-Glutamate [cytosol] + H+ [cytosol]. GLUt2, encoded by R2APBS1_RS07595.
Subsystem: Transport, Vacuolar

- H2O + Inositol 1-phosphate -> Phosphate + L-Inositol in the cytosol. 1D-myo-Inositol 1-phosphate phosphohydrolase (EC 3.1.3.25), encoded by R2APBS1_RS15155.
- H2O + Inositol 4-phosphate -> Phosphate + L-Inositol in the cytosol. 1D-myo-Inositol 4-phosphate phosphohydrolase (EC 3.1.3.25), encoded by R2APBS1_RS15155.
Subsystem: Inositol phosphate metabolism

- S-Dihydroorotate + Menaquinone 8 -> Orotate + Menaquinol 8 in the cytosol. dihydroorotic acid (menaquinone-8) (EC 1.3.3.1), encoded by R2APBS1_RS11795.
Subsystem: Purine and Pyrimidine Biosynthesis

- H2O + (R)-3-((R)-3-Hydroxybutanoyloxy)butanoate <-> H+ + 2 (R)-3-Hydroxybutanoate in the cytosol. (R)-3-((R)-3-Hydroxybutanoyloxy)-butanoate hydroxybutanoylhydrolase (EC 3.1.1.22), encoded by R2APBS1_RS07550.
- ATP + CoA + Acetoacetate -> PPi + AMP + H+ + Acetoacetyl-CoA in the cytosol. Acetoacetate:CoA ligase (AMP-forming) (EC 6.2.1.16), encoded by R2APBS1_RS00090 or (R2APBS1_RS00090 and R2APBS1_RS07500).
Subsystem: Butanoate metabolism

- L-Glutamate + L-3-Cyanoalanine <-> H2O + gamma-Glutamyl-beta-cyanoalanine in the cytosol. (5-Glutamyl)-peptide:amino-acid 5-glutamyltransferase (EC 2.3.2.2), encoded by R2APBS1_RS14705.
Subsystem: Cyanoamino acid metabolism

- Nicotinamide ribonucleotide [extracellular space] <-> Nicotinamide ribonucleotide [cytosol]. NMN permease, encoded by R2APBS1_RS12865.
- K+ [extracellular space] <-> K+ [cytosol]. Potassium uptake (EC 1.A.1.-.-), encoded by R2APBS1_RS06895.
Subsystem: Transport, Outer Membrane Porin

- Muconolactone <-> H+ + cis,cis-Muconate in the cytosol. 2,5-Dihydro-5-oxofuran-2-acetate lyase (decyclizing) (EC 5.5.1.1), encoded by R2APBS1_RS16010.
Subsystem: catechol degradation to beta-ketoadipate

- Isopentenyldiphosphate + all-trans-Hexaprenyl diphosphate -> PPi + H+ + all-trans-Heptaprenyl diphosphate in the cytosol. trans-hexaprenyltranstransferase (EC 2.5.1.-, 2.5.1.30), encoded by R2APBS1_RS03145.
Subsystem: Teichoic acid biosynthesis

- Glycerol-3-phosphate + strcoa -> CoA + 1-octadecanoyl-sn-glycerol 3-phosphate in the cytosol. acyl-CoA:sn-glycerol-3-phosphate 1-O-acyltransferase (EC 2.3.1.15), encoded by R2APBS1_RS17310.
Subsystem: superpathway of phospholipid biosynthesis I (bacteria)

- ATP + NH3 + Undecaprenyl-diphospho-N-acetylmuramoyl-(N-acetylglucosamine)-L-alanyl-D-glutamyl-L-lysyl-D-alanyl-D-alanine -> ADP + Phosphate + H+ + Undecaprenyl-diphospho-N-acetylmuramoyl-(N-acetylglucosamine)-L-alanyl-D-glutaminyl-L-lysyl-D-alanyl-D-alanine in the cytosol. Undecaprenyl-diphospho-N-acetylmuramoyl-(N-acetylglucosamine)- (EC 6.3.1.2), encoded by R2APBS1_RS00420 and R2APBS1_RS00385.
Subsystem: Peptidoglycan Metabolism

- UTP + Glucose-1-phosphate <-> PPi + UDP-glucose in the cytosol. UTP:alpha-D-glucose-1-phosphate uridylyltransferase (EC 2.7.7.9), encoded by R2APBS1_RS08835.
Subsystem: Pentose and glucuronate interconversions

- H+ [extracellular space] + Uridine [extracellular space] <-> H+ [cytosol] + Uridine [cytosol]. Uridine permease, encoded by R2APBS1_RS15945.
Subsystem: Transport, periplasmatic

- D-Glucose [extracellular space] + H+ [extracellular space] <-> D-Glucose [cytosol] + H+ [cytosol]. D-glucose transport in via proton symport, encoded by R2APBS1_RS15115.
Subsystem: 1,3-propanediol biosynthesis (engineered)

- ATP + Lipoate <-> PPi + Lipoyl-AMP in the cytosol. ATP:lipoate adenylyltransferase (EC 2.7.7.63), encoded by R2APBS1_RS13425 and R2APBS1_RS13430.
Subsystem: Lipoic acid metabolism

- 2 H+ + 2 O2- -> O2 + H2O2 in the cytosol. Superoxide:superoxide oxidoreductase (EC 1.15.1.1), encoded by R2APBS1_RS14245.
Subsystem: superoxide radicals degradation

- H2O + GTP -> Formate + H+ + 7,8-Dihydroneopterin 3'-triphosphate in the cytosol. GTP 7,8-8,9-dihydrolase (EC 3.5.4.16), encoded by (R2APBS1_RS01490 and R2APBS1_RS00600) or R2APBS1_RS05855.
- 1-4-Dihydroxy-2-naphthoate + Farnesylfarnesylgeraniol -> CO2 + PPi + 2-Demethylmenaquinol 8 in the cytosol. 1,4-dihydroxy-2-naphthoate octaprenyltransferase (EC 2.5.1.74), no gene assigned.
Subsystem: superpathway of chorismate metabolism

- H2O + NAD + 5-Carboxymethyl-2-hydroxymuconic semialdehyde -> NADH + 2 H+ + 5-Carboxymethyl-2-hydroxymuconate in the cytosol. 5-carboxymethyl-2-hydroxymuconic-semialdehyde:NAD+ oxidoreductase (EC 1.1.1.312, 1.2.1.45, 1.2.1.60), encoded by R2APBS1_RS05730.
Subsystem: Tyrosine metabolism

- Fumarate + Menaquinol 8 <-> Succinate + Menaquinone 8 in the cytosol. fumarate reductase (EC 1.3.99.1), encoded by (R2APBS1_RS11590 and R2APBS1_RS01010) or (R2APBS1_RS01020 and R2APBS1_RS01015 and R2APBS1_RS11595 and R2APBS1_RS11600) or (R2APBS1_RS11590 and R2APBS1_RS01005 and R2APBS1_RS01010 and R2APBS1_RS11585).
- Fumarate + 2-Demethylmenaquinol 8 <-> Succinate + 2-Demethylmenaquinone 8 in the cytosol. fumarate reductase (EC 1.3.99.1), encoded by (R2APBS1_RS11590 and R2APBS1_RS01010) or (R2APBS1_RS11600 and R2APBS1_RS11595 and R2APBS1_RS01015 and R2APBS1_RS01020) or (R2APBS1_RS11590 and R2APBS1_RS01005 and R2APBS1_RS01010 and R2APBS1_RS11585).
Subsystem: Citric Acid Cycle

- NADH [cytosol] + 4.5 H+ [cytosol] + Ubiquinone-8 [cytosol] <-> NAD [cytosol] + 3.5 H+ [extracellular space] + Ubiquinol-8 [cytosol]. NADH dehydrogenase (ubiquinone-8 & 3.5 protons) (EC 1.6.5.3), encoded by R2APBS1_RS07165 and R2APBS1_RS07210 and R2APBS1_RS07190 and R2APBS1_RS07200 and R2APBS1_RS07175 and R2APBS1_RS07230 and R2APBS1_RS07225 and R2APBS1_RS07170 and R2APBS1_RS07195 and R2APBS1_RS07180 and R2APBS1_RS07220 and R2APBS1_RS07215 and R2APBS1_RS07185 and R2APBS1_RS07205.
Subsystem: Oxidoreduction of electron transfer metabolites

- Isopentenyldiphosphate + Farnesyldiphosphate -> PPi + H+ + trans,trans,cis-Geranylgeranyl diphosphate in the cytosol. Farnesyl diphosphate:Isopentenyl diphosphate farnesyl cistransferase (EC 2.5.1.-), encoded by R2APBS1_RS05075.
Subsystem: rubber biosynthesis

- 3 H+ + kdo2-lipid a + ADP-L-glycero-D-manno-heptose -> ADP + heptosyl-kdo2-lipidA in the cytosol. heptosyltransferase I (LPS core synthesis) (EC 2.4.-.-), no gene assigned.
- ADP-L-glycero-D-manno-heptose + heptosyl-kdo2-lipidA <-> ADP + heptosyl-heptosyl-kdo2-lipidA in the cytosol. heptosyltransferase II (LPS core synthesis) (EC 2.-.-.-), encoded by R2APBS1_RS07020.
Subsystem: Lipid A-core biosynthesis (E. coli K-12)

- H2O + FAD + H+ + D-Alanine <-> NH3 + Pyruvate + FADH2 in the cytosol. D-Amino acid dehydrogenase (EC 1.4.99.1), encoded by R2APBS1_RS07710.
Subsystem: Alanine and Aspartate Metabolism

- D-mannose-6-phosphate <-> D-Mannose1-phosphate in the cytosol. D-Mannose 6-phosphate 1,6-phosphomutase (EC 5.4.2.8), encoded by R2APBS1_RS02830.
- GDP + D-Mannose1-phosphate <-> Phosphate + GDP-mannose in the cytosol. GDP:D-mannose-1-phosphate guanylyltransferase (EC 2.7.7.22), encoded by R2APBS1_RS02760.
Subsystem: Fructose and mannose metabolism

- NAD + 6-Phospho-D-gluconate <-> NADH + CO2 + D-Ribulose5-phosphate in the cytosol. rxn11040 (EC 1.1.1.343, 1.1.1.44), encoded by R2APBS1_RS00525.
Subsystem: heterolactic fermentation

- ADP [cytosol] + Phosphate [cytosol] + 4 H+ [extracellular space] <-> H2O [cytosol] + ATP [cytosol] + 3 H+ [cytosol]. F(1)-ATPase (EC 3.6.3.14, 7.1.2.2), encoded by R2APBS1_RS18355 and R2APBS1_RS18350 and R2APBS1_RS18345 and R2APBS1_RS18340 and R2APBS1_RS18335.
Subsystem: ATP biosynthesis

- S-Adenosyl-L-methionine + UroporphyrinogenIII <-> S-Adenosyl-homocysteine + H+ + Precorrin 1 in the cytosol. S-adenosyl-L-methionine:uroporphyrinogen-III C-methyltransferase (EC 2.1.1.107), encoded by R2APBS1_RS07385.
- S-Adenosyl-L-methionine + Precorrin 1 <-> S-Adenosyl-homocysteine + Precorrin 2 in the cytosol. S-adenosyl-L-methionine:precorrin-1 C-methyltransferase (EC 2.1.1.107), encoded by R2APBS1_RS07385.
Subsystem: adenosylcobalamin biosynthesis II (aerobic)

- L-Alanine <-> D-Alanine in the cytosol. alanine racemase (EC 5.1.1.1), encoded by R2APBS1_RS07715.
- ATP + 2 D-Alanine -> ADP + Phosphate + H+ + Ala-Ala in the cytosol. D-AlanineD-Alanine ligase (ADP-forming) (EC 6.3.2.4), no gene assigned.
Subsystem: D-Alanine metabolism

- NADH + H+ + Ubiquinone-8 -> NAD + Ubiquinol-8 in the cytosol. dihydronicotinamide adenine dinucleotide-coenzyme Q reductase (EC 1.6.5.2, 1.6.5.3, 1.6.5.9), encoded by R2APBS1_RS00995.
- Succinate + Ubiquinone-8 <-> Fumarate + Ubiquinol-8 in the cytosol. fumarate reductase complex (i.e. FRD, involved in anaerobic respiration, repressed in aerobic respiration) (EC 1.3.5.1, 1.3.99.1), encoded by (R2APBS1_RS11590 and R2APBS1_RS01010) or (R2APBS1_RS11600 and R2APBS1_RS01015 and R2APBS1_RS11595 and R2APBS1_RS01020) or (R2APBS1_RS11590 and R2APBS1_RS01010 and R2APBS1_RS01005 and R2APBS1_RS11585).
Subsystem: aerobic respiration I (cytochrome c)

- Isopentenyldiphosphate + Geranylgeranyl diphosphate -> PPi + H+ + pendp in the cytosol. geranylgeranyl-diphosphate:isopentenyl-diphosphate transtransferase (EC 2.5.1.81), encoded by R2APBS1_RS03145.
Subsystem: ophiobolin F biosynthesis

- UDP-N-acetylglucosamine + Undecaprenylphosphate <-> UMP + Undecaprenyl diphospho N-acetyl-glucosamine in the cytosol. UDP-N-acetyl-D-glucosamine:undecaprenyl-phosphate N-acetyl-D-glucosamine phosphotransferase (EC 2.7.8.33), encoded by R2APBS1_RS08845.
Subsystem: enterobacterial common antigen biosynthesis

- Isopentenyldiphosphate + pendp -> PPi + H+ + all-trans-Hexaprenyl diphosphate in the cytosol. PPTT (EC 2.5.1.-, 2.5.1.33), encoded by R2APBS1_RS03145.
Subsystem: Quinone Biosynthesis

- ATP + CoA + ocdca -> PPi + AMP + H+ + strcoa in the cytosol. acyl-coenzyme A ligase (EC 6.2.1.3), encoded by R2APBS1_RS00090 and R2APBS1_RS07500.
- ATP + CoA + Myristic acid -> PPi + AMP + H+ + Myristoyl-CoA in the cytosol. acyl-coenzyme A ligase (EC 6.2.1.3), encoded by R2APBS1_RS00090 and R2APBS1_RS07500.
Subsystem: long-chain fatty acid activation

- Succinate + H+ + Cystathionine <-> L-Cysteine + O-Succinyl-L-homoserine in the cytosol. O-Succinyl-L-homoserine succinate-lyase (adding cysteine) (EC 2.5.1.48), encoded by R2APBS1_RS03065.
Subsystem: Methionine and cysteine metabolism

- FADH2 + Methacrylyl-CoA -> FAD + H+ + Isobutyryl-CoA in the cytosol. isobutyryl-CoA dehydrogenase (EC 1.3.8.-), encoded by R2APBS1_RS04575.
Subsystem: L-valine degradation I

- NAD + 3-Hydroxyisobutyrate <-> NADH + H+ + 3-Oxo-2-methylpropanoate in the cytosol. 3-Hydroxy-2-methylpropanoate:NAD+ oxidoreductase (EC 1.1.1.31), encoded by R2APBS1_RS08705 and R2APBS1_RS05985 and R2APBS1_RS10950.
Subsystem: Valine, leucine, and isoleucine metabolism

- Fumarate + FADH2 -> FAD + Succinate + H+ in the cytosol. Succinate:(acceptor) oxidoreductase (EC 1.3.99.1), encoded by (R2APBS1_RS01020 and R2APBS1_RS11600) or (R2APBS1_RS01015 and R2APBS1_RS11595) or (R2APBS1_RS11590 and R2APBS1_RS01010 and R2APBS1_RS01005 and R2APBS1_RS11585).
Subsystem: Carbon fixation pathways in prokaryotes

- NAD + CoA + 2-Oxoglutarate <-> NADH + CO2 + Succinyl-CoA in the cytosol. 2-Oxoglutarate dehydrogenase complex (EC 1.2.1.M9, 1.2.4.2, 1.8.1.4), encoded by R2APBS1_RS07345 or R2APBS1_RS07335 or R2APBS1_RS07340.
Subsystem: superpathway of cytosolic glycolysis (plants), pyruvate dehydrogenase and TCA cycle

- AMP + Triphosphate <-> ADP + PPi in the cytosol. adenylate kinase (Inorganic triphosphate), encoded by R2APBS1_RS01815.
Subsystem: Nucleotide Metabolism

- H2O + 4-Nitrophenyl phosphate -> Phosphate + PNP in the cytosol. 4-Nitrophenyl phosphate phosphohydrolase (EC 3.1.3.1, 3.1.3.2, 3.1.3.41), encoded by R2APBS1_RS17650.
Subsystem: Aminobenzoate degradation

- S-Dihydroorotate + Ubiquinone-8 -> Orotate + Ubiquinol-8 in the cytosol. (S)-dihydroorotate:quinone oxidoreductase (EC 1.3.3.1, 1.3.5.2), encoded by R2APBS1_RS11795.
Subsystem: superpathway of histidine, purine, and pyrimidine biosynthesis

- H+ [extracellular space] + D-Mannose [extracellular space] <-> H+ [cytosol] + D-Mannose [cytosol]. D-mannose transport in via proton symport, encoded by R2APBS1_RS15115.
- Ca2+ [extracellular space] + H+ [cytosol] -> Ca2+ [cytosol] + H+ [extracellular space]. calcium transport in/out via proton antiporter (EC 2.A.19.-.-), no gene assigned.
Subsystem: Transport, extracellular

- NADP + H+ + Reducedferredoxin <-> NADPH + Oxidizedferredoxin in the cytosol. Ferredoxin:NADP+ oxidoreductase (EC 1.18.1.2), encoded by R2APBS1_RS02320.
Subsystem: Respiration

- ATP + Sedoheptulose7-phosphate <-> ADP + H+ + Sedoheptulose 1,7-bisphosphate in the cytosol. ATP:Sedoheptulose 7-phosphate 1-phosphotransferase (EC 2.7.1.11), encoded by R2APBS1_RS01810.
Subsystem: sedoheptulose bisphosphate bypass

- ATP + Formate + GAR -> ADP + Phosphate + H+ + N-Formyl-GAR in the cytosol. glycinamide ribonucleotide transformylase (EC 2.1.2.-), encoded by R2APBS1_RS13215.
Subsystem: superpathway of purine nucleotides de novo biosynthesis II

- H2O + 3-oxoadipate-enol-lactone -> H+ + 3-Oxoadipate in the cytosol. 4-Carboxymethylbut-3-en-4-olide enol-lactonohydrolase (EC 3.1.1.24), encoded by R2APBS1_RS02170.
Subsystem: Benzoate degradation

- NADP + D-glucose-6-phosphate <-> NADPH + H+ + 6-phospho-D-glucono-1-5-lactone in the cytosol. D-glucose-6-phosphate:NADP+ 1-oxidoreductase (EC 1.1.1.363, 1.1.1.49), encoded by R2APBS1_RS18955 and R2APBS1_RS00630.
Subsystem: pentose phosphate pathway (oxidative branch) I

- ATP + CoA + Propionate <-> PPi + AMP + H+ + Propionyl-CoA in the cytosol. Propanoate:CoA ligase (AMP-forming) (EC 6.2.1.1, 6.2.1.17), encoded by R2APBS1_RS07580.
Subsystem: beta-alanine biosynthesis II

- ATP + CoA + octadecenoate -> PPi + AMP + Octadecenoyl-CoA in the cytosol. fatty-acid--CoA ligase (octadecenoate), encoded by R2APBS1_RS00090 and R2APBS1_RS07500.
Subsystem: Fatty acid activation

- 16 NADPH + 15 H+ + Acetoacetyl-ACP + 7 Malonyl-acyl-carrierprotein- -> 8 H2O + 16 NADP + 7 CO2 + 7 ACP + Octadecanoyl-ACP in the cytosol. Fatty acid biosynthesis (n-C18:0), no gene assigned.
Subsystem: Fatty acid synthesis

- 12 NADPH + Acetyl-CoA + 17 H+ + 6 Malonyl-CoA -> 5 H2O + 12 NADP + 7 CoA + 6 CO2 + Myristic acid in the cytosol. b-ketoacyl synthetase (n-C14:0), no gene assigned.
Subsystem: Lipids

- Pyruvate + L-Aspartate4-semialdehyde -> 2 H2O + H+ + Dihydrodipicolinate in the cytosol. L-Aspartate-4-semialdehyde hydro-lyase (adding pyruvate and cyclizing) (EC 4.2.1.52), no gene assigned.
Subsystem: L-lysine biosynthesis I

- NADPH + NH3 + 2 H+ + tetrahydrodipicolinate -> NADP + meso-2,6-Diaminopimelate in the cytosol. diaminopimelate dehydrogenase, no gene assigned.
Subsystem: Threonine and Lysine Metabolism